Pathway: Biosynthesis of cofactors - Lentzea guizhouensis (part 2 of 2)
KEGG pathway led01240
Organism: Lentzea guizhouensis (Prokaryotes > Bacteria > Actinomycetota > Lentzea)
The steps and any description are KEGG's general ones. This genome's genes are matched to them by orthology.

Cobalamin biosynthesis, cobyrinate a,c-diamide => cobalamin (module M00122, partly present):
(7) N1-(5-Phospho-alpha-D-ribosyl)-5,6-dimethylbenzimidazole => alpha-Ribazole. N1-(5-Phospho-alpha-D-ribosyl)-5,6-dimethylbenzimidazole + H2O <=> alpha-Ribazole + Orthophosphate (R04594, EC 3.1.3.73). Catalysed by ribonuclease H / adenosylcobalamin/alpha-ribazole phosphatase: BBK82_08815.
(8) Adenosine-GDP-cobinamide + alpha-Ribazole => Cobamide coenzyme. Cobamide coenzyme + GMP <=> Adenosine-GDP-cobinamide + alpha-Ribazole (R05223, EC 2.7.8.26). Catalysed by adenosylcobinamide-GDP ribazoletransferase: BBK82_02355.

De novo pyrimidine biosynthesis, glutamine (+ PRPP) => UMP (module M00051, partly present):
(1) L-Glutamine => Carbamoyl phosphate. 2 ATP + L-Glutamine + HCO3- + H2O <=> 2 ADP + Orthophosphate + L-Glutamate + Carbamoyl phosphate (R00575, EC 6.3.5.5). Catalysed by carbamoyl-phosphate synthase large subunit: BBK82_45880; carbamoyl-phosphate synthase small subunit: BBK82_45885.
(2) Carbamoyl phosphate => N-Carbamoyl-L-aspartate. Carbamoyl phosphate + L-Aspartate <=> Orthophosphate + N-Carbamoyl-L-aspartate (R01397, EC 2.1.3.2). Catalysed by aspartate carbamoyltransferase catalytic subunit: BBK82_45900.
(3) N-Carbamoyl-L-aspartate => (S)-Dihydroorotate. (S)-Dihydroorotate + H2O <=> N-Carbamoyl-L-aspartate (R01993, EC 3.5.2.3). Catalysed by dihydroorotase: pyrC (BBK82_45895).
(4) (S)-Dihydroorotate => Orotate. (S)-Dihydroorotate + Quinone <=> Orotate + Hydroquinone (R01868, EC 1.3.5.2). Catalysed by dihydroorotate dehydrogenase: BBK82_22800.
(5) Orotate + 5-Phospho-alpha-D-ribose 1-diphosphate => Orotidine 5'-phosphate. Orotidine 5'-phosphate + Diphosphate <=> Orotate + 5-Phospho-alpha-D-ribose 1-diphosphate (R01870, EC 2.4.2.10). Catalysed by orotate phosphoribosyltransferase: BBK82_15535.
(6) Orotidine 5'-phosphate => UMP. Orotidine 5'-phosphate <=> UMP + CO2 (R00965, EC 4.1.1.23). Catalysed by orotidine-5'-phosphate decarboxylase: BBK82_45875.

Pimeloyl-ACP biosynthesis, BioC-BioH pathway, malonyl-ACP => pimeloyl-ACP (module M00572, partly present):
(1) Malonyl-[acyl-carrier protein] => Malonyl-[acp] methyl ester. Reaction R09543. No gene is listed for this step.
(2) Malonyl-[acp] methyl ester => 3-Ketoglutaryl-[acp] methyl ester. Malonyl-[acp] methyl ester + Malonyl-[acyl-carrier protein] <=> 3-Ketoglutaryl-[acp] methyl ester + CO2 + Acyl-carrier protein (R10115, EC 2.3.1.179). Catalysed by 3-oxoacyl-[acyl-carrier-protein] synthase II: BBK82_02790, BBK82_30560, BBK82_30575, BBK82_34225, BBK82_34520, BBK82_34525.
(3) 3-Ketoglutaryl-[acp] methyl ester => 3-Hydroxyglutaryl-[acp] methyl ester. 3-Ketoglutaryl-[acp] methyl ester + NADPH + H+ <=> 3-Hydroxyglutaryl-[acp] methyl ester + NADP+ (R10116, EC 1.1.1.100). Catalysed by 3-oxoacyl-[acyl-carrier protein] reductase: BBK82_00670, BBK82_02655, BBK82_05665, BBK82_06915, BBK82_09760, BBK82_15225, BBK82_30630, BBK82_31135, BBK82_34035, BBK82_36520, BBK82_37170, BBK82_38865, BBK82_40490, BBK82_40955, BBK82_43725.
(4) 3-Hydroxyglutaryl-[acp] methyl ester => Enoylglutaryl-[acp] methyl ester. 3-Hydroxyglutaryl-[acp] methyl ester <=> Enoylglutaryl-[acp] methyl ester + H2O (R10117, EC 4.2.1.59). Catalysed by 3-hydroxyacyl-[acyl-carrier-protein] dehydratase: BBK82_30620, BBK82_30625, BBK82_43715.
(5) Enoylglutaryl-[acp] methyl ester => Glutaryl-[acp] methyl ester. Reaction R10118. No gene is listed for this step.
(6) Glutaryl-[acp] methyl ester => 3-Ketopimeloyl-[acp] methyl ester. Glutaryl-[acp] methyl ester + Malonyl-[acyl-carrier protein] <=> 3-Ketopimeloyl-[acp] methyl ester + CO2 + Acyl-carrier protein (R10119, EC 2.3.1.179). Catalysed by 3-oxoacyl-[acyl-carrier-protein] synthase II: BBK82_02790, BBK82_30560, BBK82_30575, BBK82_34225, BBK82_34520, BBK82_34525.
(7) 3-Ketopimeloyl-[acp] methyl ester => 3-Hydroxypimeloyl-[acp] methyl ester. 3-Ketopimeloyl-[acp] methyl ester + NADPH + H+ <=> 3-Hydroxypimeloyl-[acp] methyl ester + NADP+ (R10120, EC 1.1.1.100). Catalysed by 3-oxoacyl-[acyl-carrier protein] reductase: BBK82_00670, BBK82_02655, BBK82_05665, BBK82_06915, BBK82_09760, BBK82_15225, BBK82_30630, BBK82_31135, BBK82_34035, BBK82_36520, BBK82_37170, BBK82_38865, BBK82_40490, BBK82_40955, BBK82_43725.
(8) 3-Hydroxypimeloyl-[acp] methyl ester => Enoylpimeloyl-[acp] methyl ester. 3-Hydroxypimeloyl-[acp] methyl ester <=> Enoylpimeloyl-[acp] methyl ester + H2O (R10121, EC 4.2.1.59). Catalysed by 3-hydroxyacyl-[acyl-carrier-protein] dehydratase: BBK82_30620, BBK82_30625, BBK82_43715.
(9) Enoylpimeloyl-[acp] methyl ester => Pimeloyl-[acyl-carrier protein] methyl ester. Reaction R10122. No gene is listed for this step.
(10) Pimeloyl-[acyl-carrier protein] methyl ester => Pimeloyl-[acyl-carrier protein]. Reaction R09725. No gene is listed for this step.

Thiamine biosynthesis, prokaryotes, AIR (+ DXP/glycine) => TMP/TPP (module M00895, partly present):
(1) Sulfur-carrier protein => Adenylyl-[sulfur-carrier protein]. Reaction R07459. No gene is listed for this step.
(2) Adenylyl-[sulfur-carrier protein] => Thiocarboxy-[sulfur-carrier protein]. Reaction R07461. No gene is listed for this step.
(3) New starting compound: Glycine => Iminoglycine. Glycine + Oxygen <=> Iminoglycine + Hydrogen peroxide (R07463, EC 1.4.3.19). Catalysed by glycine oxidase: BBK82_11980.
(4) 1-Deoxy-D-xylulose 5-phosphate + Iminoglycine + Thiocarboxy-[sulfur-carrier protein] => 2-[(2R,5Z)-2-Carboxy-4-methylthiazol-5(2H)-ylidene]ethyl phosphate. 1-Deoxy-D-xylulose 5-phosphate + Iminoglycine + Thiocarboxy-[sulfur-carrier protein] <=> 2-[(2R,5Z)-2-Carboxy-4-methylthiazol-5(2H)-ylidene]ethyl phosphate + Sulfur-carrier protein + 2 H2O (R10247, EC 2.8.1.10). Catalysed by thiazole synthase: thiG (BBK82_11970).
(5) 2-[(2R,5Z)-2-Carboxy-4-methylthiazol-5(2H)-ylidene]ethyl phosphate => 2-(2-Carboxy-4-methylthiazol-5-yl)ethyl phosphate. Reaction R09977. No gene is listed for this step.
(6) New starting compound: Aminoimidazole ribotide => 4-Amino-2-methyl-5-(phosphooxymethyl)pyrimidine. Aminoimidazole ribotide + S-Adenosyl-L-methionine <=> 4-Amino-2-methyl-5-(phosphooxymethyl)pyrimidine + 5'-Deoxyadenosine + L-Methionine + Formate + CO (R03472, EC 4.1.99.17). Catalysed by phosphomethylpyrimidine synthase: BBK82_11940.
(7) 4-Amino-2-methyl-5-(phosphooxymethyl)pyrimidine => 4-Amino-5-hydroxymethyl-2-methylpyrimidine diphosphate. ATP + 4-Amino-2-methyl-5-(phosphooxymethyl)pyrimidine <=> ADP + 4-Amino-5-hydroxymethyl-2-methylpyrimidine diphosphate (R04509, EC 2.7.4.7). Catalysed by hydroxymethylpyrimidine/phosphomethylpyrimidine kinase: BBK82_11945.
(8) 4-Amino-5-hydroxymethyl-2-methylpyrimidine diphosphate + 2-(2-Carboxy-4-methylthiazol-5-yl)ethyl phosphate => Thiamin monophosphate. 4-Amino-5-hydroxymethyl-2-methylpyrimidine diphosphate + 2-(2-Carboxy-4-methylthiazol-5-yl)ethyl phosphate <=> Thiamin monophosphate + Diphosphate + CO2 (R10712, EC 2.5.1.3). Catalysed by thiamine-phosphate pyrophosphorylase: BBK82_11985.
(9) Thiamin monophosphate => Thiamin diphosphate. ATP + Thiamin monophosphate <=> ADP + Thiamin diphosphate (R00617, EC 2.7.4.16). Catalysed by thiamine-monophosphate kinase: BBK82_21630.

Ubiquinone biosynthesis, prokaryotes, chorismate (+ polyprenyl-PP) => ubiquinol (module M00117, partly present):
(1) Chorismate <=> 4-Hydroxybenzoate. 4-Hydroxybenzoate + Pyruvate <=> Chorismate (R01302, EC 4.1.3.40). Catalysed by chorismate lyase / 3-hydroxybenzoate synthase: BBK82_47075.
(2) 4-Hydroxybenzoate + all-trans-Polyprenyl diphosphate => 4-Hydroxy-3-polyprenylbenzoate. all-trans-Polyprenyl diphosphate + 4-Hydroxybenzoate <=> 4-Hydroxy-3-polyprenylbenzoate + Diphosphate (R05000, EC 2.5.1.39). Catalysed by 4-hydroxybenzoate polyprenyltransferase: BBK82_41625.
(3) 4-Hydroxy-3-polyprenylbenzoate => 2-Polyprenylphenol. Reaction R04985. No gene is listed for this step.
(4) 2-Polyprenylphenol => 2-Polyprenyl-6-hydroxyphenol. Reaction R08768. No gene is listed for this step.
(5) 2-Polyprenyl-6-hydroxyphenol => 2-Polyprenyl-6-methoxyphenol. 2-Polyprenyl-6-hydroxyphenol + S-Adenosyl-L-methionine <=> 2-Polyprenyl-6-methoxyphenol + S-Adenosyl-L-homocysteine (R08769, EC 2.1.1.222). Catalysed by 2-polyprenyl-6-hydroxyphenyl methylase / 3-demethylubiquinone-9 3-methyltransferase: BBK82_42405.
(6) 2-Polyprenyl-6-methoxyphenol => 2-Methoxy-6-all-trans-polyprenyl-1,4-benzoquinol. Reaction R12658. No gene is listed for this step.
(7) 2-Methoxy-6-all-trans-polyprenyl-1,4-benzoquinol => 5-Methoxy-2-methyl-3-(all-trans-polyprenyl)benzene-1,4-diol. S-Adenosyl-L-methionine + 2-Methoxy-6-all-trans-polyprenyl-1,4-benzoquinol <=> S-Adenosyl-L-homocysteine + 5-Methoxy-2-methyl-3-(all-trans-polyprenyl)benzene-1,4-diol (R09737, EC 2.1.1.201). Catalysed by demethylmenaquinone methyltransferase / 2-methoxy-6-polyprenyl-1,4-benzoquinol methylase: BBK82_17100.
(8) 5-Methoxy-2-methyl-3-(all-trans-polyprenyl)benzene-1,4-diol => 3-Demethylubiquinol. Reaction R12067. No gene is listed for this step.
(9) 3-Demethylubiquinol => Ubiquinol. S-Adenosyl-L-methionine + 3-Demethylubiquinol <=> S-Adenosyl-L-homocysteine + Ubiquinol (R12657, EC 2.1.1.64). Catalysed by 2-polyprenyl-6-hydroxyphenyl methylase / 3-demethylubiquinone-9 3-methyltransferase: BBK82_42405.

NAD biosynthesis, tryptophan => quinolinate => NAD (module M00912, partly present):
(1) L-Tryptophan => L-Formylkynurenine. L-Tryptophan + Oxygen <=> L-Formylkynurenine (R00678, EC 1.13.11.11). Catalysed by tryptophan 2,3-dioxygenase: BBK82_12840.
(2) L-Formylkynurenine => L-Kynurenine. Reaction R01959. No gene is listed for this step.
(3) L-Kynurenine => 3-Hydroxy-L-kynurenine. Reaction R01960. No gene is listed for this step.
(4) 3-Hydroxy-L-kynurenine => 3-Hydroxyanthranilate. 3-Hydroxy-L-kynurenine + H2O <=> 3-Hydroxyanthranilate + L-Alanine (R02668, EC 3.7.1.3). Catalysed by kynureninase: BBK82_12845.
(5) 3-Hydroxyanthranilate => 2-Amino-3-carboxymuconate semialdehyde. Reaction R02665. No gene is listed for this step.
(6) 2-Amino-3-carboxymuconate semialdehyde => Quinolinate. Quinolinate + H2O <=> 2-Amino-3-carboxymuconate semialdehyde (R04293). Non-enzymatic.
(7) Quinolinate => Nicotinate D-ribonucleotide. Reaction R03348 (BBK82_23190), as in step 3 of module M00115.
(8) Nicotinate D-ribonucleotide => Deamino-NAD+. Reaction R03005 (BBK82_04370), as in step 4 of module M00115.
(9) Deamino-NAD+ => NAD+. Reaction R00257 (BBK82_08685), as in step 5 of module M00115.

Molybdenum cofactor biosynthesis, GTP => molybdenum cofactor (module M00880, partly present):
(1) GTP => (8S)-3',8-Cyclo-7,8-dihydroguanosine 5'-triphosphate. GTP + S-Adenosyl-L-methionine + Reduced acceptor <=> (8S)-3',8-Cyclo-7,8-dihydroguanosine 5'-triphosphate + 5'-Deoxyadenosine + L-Methionine + Acceptor (R09394, EC 4.1.99.22). Catalysed by GTP 3',8-cyclase: BBK82_11590.
(2) (8S)-3',8-Cyclo-7,8-dihydroguanosine 5'-triphosphate => Precursor Z. (8S)-3',8-Cyclo-7,8-dihydroguanosine 5'-triphosphate + H2O <=> Precursor Z + Diphosphate (R11372, EC 4.6.1.17). Catalysed by cyclic pyranopterin monophosphate synthase: BBK82_11625.
(3) Precursor Z => Molybdopterin. Precursor Z + 2 Thiocarboxy-[sulfur-carrier protein] <=> Molybdopterin + 2 Sulfur-carrier protein (R09395, EC 2.8.1.12). Catalysed by molybdopterin synthase catalytic subunit: BBK82_11615.
(4) Molybdopterin => Adenylated molybdopterin. Reaction R09726. No gene is listed for this step.
(5) Adenylated molybdopterin => Molybdoenzyme molybdenum cofactor. Adenylated molybdopterin + Molybdate <=> Molybdoenzyme molybdenum cofactor + AMP + H2O (R09735, EC 2.10.1.1). Catalysed by molybdopterin molybdotransferase: BBK82_10835, BBK82_11860, BBK82_43425.

C1-unit interconversion, prokaryotes (module M00140, partly present):
(1) Tetrahydrofolate => 5,10-Methylenetetrahydrofolate. 5,10-Methylenetetrahydrofolate + Glycine + H2O <=> Tetrahydrofolate + L-Serine (R00945, EC 2.1.2.1). Catalysed by glycine hydroxymethyltransferase: glyA (BBK82_15475), BBK82_23645.
(2) 5,10-Methylenetetrahydrofolate <=> 5,10-Methenyltetrahydrofolate. 5,10-Methylenetetrahydrofolate + NADP+ <=> 5,10-Methenyltetrahydrofolate + NADPH (R01220, EC 1.5.1.5). Catalysed by methylenetetrahydrofolate dehydrogenase (NADP+) / methenyltetrahydrofolate cyclohydrolase: BBK82_01750, BBK82_18265.
(3) 5,10-Methenyltetrahydrofolate <=> 10-Formyltetrahydrofolate. 5,10-Methenyltetrahydrofolate + H2O <=> 10-Formyltetrahydrofolate + H+ (R01655, EC 3.5.4.9). Catalysed by methylenetetrahydrofolate dehydrogenase (NADP+) / methenyltetrahydrofolate cyclohydrolase: BBK82_01750, BBK82_18265.
(4) 10-Formyltetrahydrofolate => Tetrahydrofolate. Reaction R00943. No gene is listed for this step.

Further reactions:
- Cobalt-sirohydrochlorin => Cobalt-factor III. Cobalt-sirohydrochlorin + S-Adenosyl-L-methionine <=> Cobalt-factor III + S-Adenosyl-L-homocysteine (R05808, EC 2.1.1.151). Catalysed by precorrin-2 C20-methyltransferase / precorrin-3B C17-methyltransferase: BBK82_26165.
- Cobalt-precorrin 4 => Cobalt-precorrin 5A. Cobalt-precorrin 4 + S-Adenosyl-L-methionine <=> Cobalt-precorrin 5A + S-Adenosyl-L-homocysteine (R05810, EC 2.1.1.271). Catalysed by precorrin-4/cobalt-precorrin-4 C11-methyltransferase: BBK82_22405, BBK82_26155.
- Cobalt-precorrin 6 => Cobalt-dihydro-precorrin 6. Cobalt-precorrin 6 + NADH + H+ <=> Cobalt-dihydro-precorrin 6 + NAD+ (R05812, EC 1.3.1.106). Catalysed by precorrin-6A/cobalt-precorrin-6A reductase: BBK82_26160.
- Cobalt-dihydro-precorrin 6 => Cobalt-precorrin 7. Cobalt-dihydro-precorrin 6 + S-Adenosyl-L-methionine <=> Cobalt-precorrin 7 + S-Adenosyl-L-homocysteine + CO2 (R07774, EC 2.1.1.196). Catalysed by precorrin-6B C5,15-methyltransferase / cobalt-precorrin-6B C5,C15-methyltransferase: BBK82_22410, BBK82_26150.
- Cobalt-precorrin 7 => Cobalt-precorrin 8. Cobalt-precorrin 7 + S-Adenosyl-L-methionine <=> Cobalt-precorrin 8 + S-Adenosyl-L-homocysteine (R07775, EC 2.1.1.289). Catalysed by precorrin-6B C5,15-methyltransferase / cobalt-precorrin-6B C5,C15-methyltransferase: BBK82_22410, BBK82_26150.
- Cobalt-precorrin 8 <=> Cobyrinate (R05814, EC 5.4.99.60). Catalysed by precorrin-8X/cobalt-precorrin-8 methylmutase: cobH.
- D-Fructose 6-phosphate => D-Mannose 6-phosphate. D-Mannose 6-phosphate <=> D-Fructose 6-phosphate (R00772, EC 5.3.1.8). Catalysed by mannose-6-phosphate isomerase: BBK82_19230, BBK82_20975.
- D-Mannose 1-phosphate => GDP-mannose. GTP + D-Mannose 1-phosphate <=> Diphosphate + GDP-mannose (R00885, EC 2.7.7.13). Catalysed by mannose-1-phosphate guanylyltransferase: BBK82_19165.
- D-Glucose 1-phosphate => UDP-glucose. UTP + D-Glucose 1-phosphate <=> Diphosphate + UDP-glucose (R00289, EC 2.7.7.9). Catalysed by UTP--glucose-1-phosphate uridylyltransferase: BBK82_10840.
- UDP-glucose => UDP-glucuronate. UDP-glucose + H2O + 2 NAD+ <=> UDP-glucuronate + 2 NADH + 2 H+ (R00286, EC 1.1.1.22). Catalysed by UDPglucose 6-dehydrogenase: BBK82_32855, BBK82_46400.
- L-Gulonate => L-Gulono-1,4-lactone. L-Gulono-1,4-lactone + H2O <=> L-Gulonate (R02933, EC 3.1.1.17). Catalysed by gluconolactonase: BBK82_06640.
- 2-Oxo-3-hydroxy-4-phosphobutanoate <=> O-Phospho-4-hydroxy-L-threonine. O-Phospho-4-hydroxy-L-threonine + 2-Oxoglutarate <=> 2-Oxo-3-hydroxy-4-phosphobutanoate + L-Glutamate (R05085, EC 2.6.1.52). Catalysed by phosphoserine aminotransferase: BBK82_11350.
- Pyridoxine phosphate => Pyridoxal phosphate. Pyridoxine phosphate + Oxygen <=> Hydrogen peroxide + Pyridoxal phosphate (R00278, EC 1.4.3.5). Catalysed by pyridoxamine 5'-phosphate oxidase: BBK82_11295.
- (2S)-Lactyl-2-diphospho-5'-guanosine + 7,8-Didemethyl-8-hydroxy-5-deazariboflavin => Coenzyme F420-0. 7,8-Didemethyl-8-hydroxy-5-deazariboflavin + (2S)-Lactyl-2-diphospho-5'-guanosine <=> Coenzyme F420-0 + GMP (R09398, EC 2.7.8.28). Catalysed by LPPG:FO 2-phospho-L-lactate transferase: BBK82_19185.
- 6-Amino-6-deoxyfutalosine => Futalosine. 6-Amino-6-deoxyfutalosine + H2O <=> Futalosine + Ammonia (R10695, EC 3.5.4.40). Catalysed by aminodeoxyfutalosine deaminase: BBK82_01670, BBK82_44150.
- (2R)-O-Phospho-3-sulfolactate => (2R)-3-Sulfolactate. (2R)-O-Phospho-3-sulfolactate + H2O <=> (2R)-3-Sulfolactate + Orthophosphate (R05789, EC 3.1.3.71). Catalysed by 2-phosphosulfolactate phosphatase: BBK82_04760.
- 3-Aminopropanal => beta-Alanine. 3-Aminopropanal + NAD+ + H2O <=> beta-Alanine + NADH + H+ (R00904, EC 1.2.1.3). Catalysed by aldehyde dehydrogenase (NAD+): BBK82_04785, BBK82_18670, BBK82_38140, BBK82_38705.
- 8-Amino-7-(carboxyamino)nonanoate => Dethiobiotin. 8-Amino-7-(carboxyamino)nonanoate + ATP <=> Dethiobiotin + ADP + Orthophosphate (R12934, EC 6.3.3.3). Catalysed by dethiobiotin synthetase: BBK82_23130.
- Dihydrolipoylprotein => Enzyme N6-(dihydrolipoyl)lysine. Dihydrolipoylprotein + Lipoyl-carrier protein E2 <=> Glycine cleavage system H + Enzyme N6-(dihydrolipoyl)lysine (R12432, EC 2.3.1.204). Catalysed by lipoyl-[GcvH]:protein N-lipoyltransferase: BBK82_34010.
- L-Glutamate => gamma-L-Glutamyl-L-cysteine. ATP + L-Glutamate + L-Cysteine <=> ADP + Orthophosphate + gamma-L-Glutamyl-L-cysteine (R00894, EC 6.3.2.2). Catalysed by glutamate---cysteine ligase: BBK82_27270.
- D-Ribose 5-phosphate + D-Glyceraldehyde 3-phosphate + L-Glutamine => Pyridoxal phosphate. D-Ribose 5-phosphate + D-Glyceraldehyde 3-phosphate + L-Glutamine <=> Pyridoxal phosphate + L-Glutamate + 3 H2O + Orthophosphate (R10089, EC 4.3.3.6). Catalysed by pyridoxal 5'-phosphate synthase pdxS subunit: BBK82_27160; pyridoxal 5'-phosphate synthase pdxT subunit: BBK82_27225.
- Chorismate => 4-Amino-4-deoxychorismate. Chorismate + L-Glutamine <=> 4-Amino-4-deoxychorismate + L-Glutamate (R01716, EC 2.6.1.85). Catalysed by para-aminobenzoate synthetase component II: BBK82_14410; para-aminobenzoate synthetase: BBK82_23690, BBK82_41615.
- 4-Amino-4-deoxychorismate => 4-Aminobenzoate. 4-Amino-4-deoxychorismate <=> 4-Aminobenzoate + Pyruvate (R05553, EC 4.1.3.38). Catalysed by 4-amino-4-deoxychorismate lyase: BBK82_16160.
- Phylloquinone => Phylloquinol. Phylloquinone + NADH + H+ <=> Phylloquinol + NAD+ (R03816, EC 1.6.5.2). Catalysed by NAD(P)H dehydrogenase (quinone): BBK82_31260; NAD(P)H dehydrogenase (quinone): BBK82_02510; NAD(P)H dehydrogenase (quinone): BBK82_11125, BBK82_34375.
- Heme => Heme O. Heme + H2O + trans,trans-Farnesyl diphosphate <=> Heme O + Diphosphate (R07411, EC 2.5.1.141). Catalysed by heme o synthase: BBK82_27515.
- Heme O => Heme A. Heme O + H2O + 2 Acceptor <=> Heme A + 2 Reduced acceptor (R07412, EC 1.17.99.9). Catalysed by heme a synthase: BBK82_27635.
- GTP => 7,8-Dihydroneopterin 3'-triphosphate. GTP + H2O <=> 7,8-Dihydroneopterin 3'-triphosphate + Formate (R00424, EC 3.5.4.16). Catalysed by GTP cyclohydrolase IA: BBK82_07930, BBK82_12560.
- 7,8-Dihydroneopterin 3'-triphosphate => 6-Pyruvoyltetrahydropterin. 7,8-Dihydroneopterin 3'-triphosphate <=> 6-Pyruvoyltetrahydropterin + Triphosphate (R04286, EC 4.2.3.12). Catalysed by 6-pyruvoyltetrahydropterin/6-carboxytetrahydropterin synthase: BBK82_07920, BBK82_08005.
- 4-Methyl-5-(2-phosphooxyethyl)thiazole + 4-Amino-5-hydroxymethyl-2-methylpyrimidine diphosphate => Thiamin monophosphate. 4-Amino-5-hydroxymethyl-2-methylpyrimidine diphosphate + 4-Methyl-5-(2-phosphooxyethyl)thiazole <=> Diphosphate + Thiamin monophosphate (R03223, EC 2.5.1.3). Catalysed by thiamine-phosphate pyrophosphorylase: BBK82_11985.
- Menaquinone => Menaquinol. Menaquinone + H+ + NADH <=> Menaquinol + NAD+ (R02964, EC 1.6.5.2). Catalysed by NAD(P)H dehydrogenase (quinone): BBK82_31260; NAD(P)H dehydrogenase (quinone): BBK82_02510; NAD(P)H dehydrogenase (quinone): BBK82_11125, BBK82_34375.
- NAD+ => NADP+. ATP + NAD+ <=> ADP + NADP+ (R00104, EC 2.7.1.23). Catalysed by NAD+ kinase: BBK82_24685, BBK82_32720.
- Dihydrofolate <=> Folate. Dihydrofolate + NAD+ <=> Folate + NADH + H+ (R02235, EC 1.5.1.3). Catalysed by dihydrofolate reductase: BBK82_46675.
- Folate => Tetrahydrofolate. Tetrahydrofolate + 2 NAD+ <=> Folate + 2 NADH + 2 H+ (R00937, EC 1.5.1.3). Catalysed by dihydrofolate reductase: BBK82_46675.
- Tetrahydrofolate <=> THF-L-glutamate. ATP + Tetrahydrofolate + L-Glutamate <=> ADP + Orthophosphate + THF-L-glutamate (R00942, EC 6.3.2.17). Catalysed by dihydrofolate synthase / folylpolyglutamate synthase: BBK82_04565.
- Folate => Tetrahydrofolate. Tetrahydrofolate + 2 NADP+ <=> Folate + 2 NADPH + 2 H+ (R00940, EC 1.5.1.3). Catalysed by dihydrofolate reductase: BBK82_46675.
- Dihydrofolate <=> Folate. Dihydrofolate + NADP+ <=> Folate + NADPH + H+ (R02236, EC 1.5.1.3). Catalysed by dihydrofolate reductase: BBK82_46675.
- 4-Amino-5-hydroxymethyl-2-methylpyrimidine => 4-Amino-2-methyl-5-(phosphooxymethyl)pyrimidine. ATP + 4-Amino-5-hydroxymethyl-2-methylpyrimidine <=> ADP + 4-Amino-2-methyl-5-(phosphooxymethyl)pyrimidine (R03471, EC 2.7.1.49). Catalysed by hydroxymethylpyrimidine/phosphomethylpyrimidine kinase: BBK82_11945.
- Enzyme N6-(dihydrolipoyl)lysine <=> Enzyme N6-(lipoyl)lysine. Enzyme N6-(dihydrolipoyl)lysine + NAD+ <=> Enzyme N6-(lipoyl)lysine + NADH + H+ (R07618, EC 1.8.1.4). Catalysed by dihydrolipoyl dehydrogenase: BBK82_02395, BBK82_20590.
- Pyridoxal <=> Pyridoxal phosphate. ATP + Pyridoxal <=> ADP + Pyridoxal phosphate (R00174, EC 2.7.1.35). Catalysed by pyridoxine kinase: BBK82_41545.
- L-Methionine => S-Adenosyl-L-methionine. Orthophosphate + Diphosphate + S-Adenosyl-L-methionine <=> ATP + L-Methionine + H2O (R00177, EC 2.5.1.6). Catalysed by S-adenosylmethionine synthetase: BBK82_45850.
- Nicotinamide => Nicotinate. Nicotinamide + H2O <=> Nicotinate + Ammonia (R01268, EC 3.5.1.19). Catalysed by nicotinamidase/pyrazinamidase: BBK82_06165.
- Nicotinate => Nicotinate D-ribonucleotide. Nicotinate D-ribonucleotide + Diphosphate + ADP + Orthophosphate <=> Nicotinate + 5-Phospho-alpha-D-ribose 1-diphosphate + ATP + H2O + H+ (R01724, EC 6.3.4.21). Catalysed by nicotinate phosphoribosyltransferase: BBK82_06160.
- Cob(I)alamin => Cobamide coenzyme. ATP + Cob(I)alamin <=> Triphosphate + Cobamide coenzyme (R01492, EC 2.5.1.17). Catalysed by cob(I)alamin adenosyltransferase: BBK82_20735; cob(I)alamin adenosyltransferase: BBK82_22395.
- Pyridoxine <=> Pyridoxine phosphate. ATP + Pyridoxine <=> ADP + Pyridoxine phosphate (R01909, EC 2.7.1.35). Catalysed by pyridoxine kinase: BBK82_41545.
- 3-(4-Hydroxyphenyl)pyruvate => Homogentisate. 3-(4-Hydroxyphenyl)pyruvate + Oxygen <=> Homogentisate + CO2 (R02521, EC 1.13.11.27). Catalysed by 4-hydroxyphenylpyruvate dioxygenase: BBK82_10045.
- L-Cysteine => [Enzyme]-S-sulfanylcysteine. [Enzyme]-cysteine + L-Cysteine <=> [Enzyme]-S-sulfanylcysteine + L-Alanine (R07460, EC 2.8.1.7). Catalysed by cysteine desulfurase: BBK82_21260.
- Reduced FMN => Dimethylbenzimidazole. Reduced FMN + Oxygen <=> Dimethylbenzimidazole + D-Erythrose 4-phosphate + H2O (R09083, EC 1.13.11.79). Catalysed by 5,6-dimethylbenzimidazole synthase: BBK82_11005.
- 7,8-Dihydrobiopterin => Tetrahydrobiopterin. Tetrahydrobiopterin + NADP+ <=> 7,8-Dihydrobiopterin + NADPH + H+ (R11765, EC 1.5.1.3). Catalysed by dihydrofolate reductase: BBK82_46675.
- THF-polyglutamate <=> THF-polyglutamate. ATP + THF-polyglutamate(n) + L-Glutamate <=> ADP + Orthophosphate + THF-polyglutamate(n+1) (R04241, EC 6.3.2.17). Catalysed by dihydrofolate synthase / folylpolyglutamate synthase: BBK82_04565.

Modules complete in this genome:
- Tetrahydrofolate biosynthesis, GTP => THF (M00126)
- Adenine ribonucleotide biosynthesis, IMP => ADP,ATP (M00049)
- Pyrimidine ribonucleotide biosynthesis, UMP => UDP/UTP,CDP/CTP (M00052)
- NAD biosynthesis, aspartate => quinolinate => NAD (M00115)
- Pantothenate biosynthesis, valine/L-aspartate => pantothenate (M00119)
- Coenzyme A biosynthesis, pantothenate => CoA (M00120)
- Biotin biosynthesis, pimeloyl-ACP/CoA => biotin (M00123)
- Siroheme biosynthesis, glutamyl-tRNA => siroheme (M00846)
- Lipoic acid biosynthesis, plants and bacteria, octanoyl-ACP => dihydrolipoyl-E2/H (M00881)
- Pyridoxal phosphate biosynthesis, R5P + glyceraldehyde-3P + glutamine => pyridoxal-P (M00916)
